SRR9220106.asm1 (Gibbons-Lab/2021_microbiome_course_data): Histidine metabolism
Organism: an organism or community that the file does not name
13 reactions and 15 genes.
The model file names no subsystems; reactions are grouped by the subsystem or pathway that their identifiers have in BiGG, VMH, KEGG or MetaCyc, so a group may be only a fragment of its pathway.

- ATP + Alpha-D-Ribose 5-phosphate <=> AMP + H+ + 5-Phospho-alpha-D-ribose 1-diphosphate in the cytosol. Phosphoribosylpyrophosphate synthetase (EC 2.7.6.1), encoded by k141_141_10 or k141_247_108.
- ATP + 5-Phospho-alpha-D-ribose 1-diphosphate => Diphosphate + 1-(5-Phosphoribosyl)-ATP in the cytosol. ATP phosphoribosyltransferase (EC 2.4.2.17), encoded by k141_590_300.
- H2O + 1-(5-Phosphoribosyl)-ATP => H+ + Diphosphate + 1-(5-Phosphoribosyl)-AMP in the cytosol. Phosphoribosyl-ATP pyrophosphatase (EC 3.6.1.31), encoded by k141_477_41 or k141_590_301 or k141_590_307.
- H2O + 1-(5-Phosphoribosyl)-AMP => 1-(5-Phosphoribosyl)-5-[(5-phosphoribosylamino)methylideneamino]imidazole-4-carboxamide in the cytosol. Phosphoribosyl-AMP cyclohydrolase (EC 3.5.4.19), encoded by k141_590_301 or k141_590_307.
- 1-(5-Phosphoribosyl)-5-[(5-phosphoribosylamino)methylideneamino]imidazole-4-carboxamide <=> 5-[(5-phospho-1-deoxyribulos-1-ylamino)methylideneamino]-1-(5-phosphoribosyl)imidazole-4-carboxamide in the cytosol. 1-(5-phosphoribosyl)-5-[(5-phosphoribosylamino)methylideneamino)imidazole-4-carboxamide isomerase (EC 5.3.1.16), encoded by k141_590_305.
- L-Glutamine + 5-[(5-phospho-1-deoxyribulos-1-ylamino)methylideneamino]-1-(5-phosphoribosyl)imidazole-4-carboxamide => 5-Amino-1-(5-Phospho-D-ribosyl)imidazole-4-carboxamide + D-erythro-1-(Imidazol-4-yl)glycerol 3-phosphate + L-Glutamate + H+ in the cytosol. Imidazole-glycerol-3-phosphate synthase (EC 2.4.2.-, 4.1.3.-), encoded by k141_590_304 or k141_590_306 or (k141_590_304 and k141_590_306).
- D-erythro-1-(Imidazol-4-yl)glycerol 3-phosphate => H2O + 3-(Imidazol-4-yl)-2-oxopropyl phosphate in the cytosol. Imidazoleglycerol-phosphate dehydratase (EC 4.2.1.19), encoded by k141_590_303.
- L-Glutamate + 3-(Imidazol-4-yl)-2-oxopropyl phosphate => 2-Oxoglutarate + L-Histidinol phosphate in the cytosol. Histidinol-phosphate transaminase (EC 2.6.1.9), encoded by k141_497_68 or k141_590_302 or k141_590_674 or k141_82_4.
- H2O + L-Histidinol phosphate => L-Histidinol + Phosphate in the cytosol. Histidinol-phosphatase (EC 3.1.3.15), encoded by k141_527_165 or k141_590_303.
- H2O + L-Histidinol + 2 NAD+ => 3 H+ + L-Histidine + 2 NADH in the cytosol. Histidinol dehydrogenase, cytosol (EC 1.1.1.23), encoded by k141_590_301.
- H2O + L-Histidinol + 2 NAD+ => 3 H+ + L-Histidine + 2 NADH in the cytosol. Histidinol dehydrogenase (EC 1.1.1.23), encoded by k141_590_301.
- L-Histidinol + NAD+ <=> H+ + L-histidinal + NADH in the cytosol. Histidinol dehydrogenase step (Histidinal forming), encoded by k141_590_301.
- H2O + L-histidinal + NAD+ => 2 H+ + L-Histidine + NADH in the cytosol. Histidinol dehydrogenase (histidine forming), encoded by k141_590_301.

Genes: k141_590_300, k141_590_301, k141_527_165, k141_590_303, k141_497_68, k141_590_302, k141_590_674, k141_82_4, k141_590_304, k141_590_306, k141_590_307, k141_477_41, k141_590_305, k141_141_10, k141_247_108